Salmonella_typhimurium_LT2_SEED_model (yw595/SEED): Butanol Biosynthesis
Organism: Salmonella enterica subsp. enterica serovar Typhimurium str. LT2
3 reactions and 7 genes.

reaction | equation | compartment | EC | gene rule | PMID
rxn02167: (S)-3-Hydroxybutanoyl-CoA hydro-lyase | (S)-3-Hydroxybutyryl-CoA <-> H2O + Crotonyl-CoA | cytosol | 4.2.1.17 | (peg.2311) or (peg.3842) | -
rxn00868: Butanoyl-CoA:(acceptor) 2,3-oxidoreductase | NADH + H+ + Crotonyl-CoA -> NAD + Butyryl-CoA | cytosol | 1.3.1.44 | peg.299 | -
rxn00157: Acetyl-CoA:formate C-acetyltransferase | Acetyl-CoA + Formate <-> CoA + Pyruvate | cytosol | 2.3.1.54 | (peg.3131) or (peg.3967) or (peg.807) or (peg.938) | -

Genes: peg.299, peg.2311, peg.3842, peg.3131, peg.3967, peg.807, peg.938